One subsystem of AGORA2 Escherichia coli DEC5C, a genome-scale metabolic model of Escherichia coli DEC5C, version 2.01: 17 reactions and 21 genes.

1. ATP phosphoribosyltransferase, EC 2.4.2.17
   ATP + 5-Phospho-alpha-D-ribose 1-diphosphate => Diphosphate + 1-(5-Phosphoribosyl)-ATP  (cytosol)
   Genes: 868157.3.2595_1.peg

2. phosphoribosyl-ATP pyrophosphatase, EC 3.6.1.31
   H2O + 1-(5-Phosphoribosyl)-ATP => H+ + Diphosphate + 1-(5-Phosphoribosyl)-AMP  (cytosol)
   Genes: 868157.3.2602_5_4.peg

3. phosphoribosyl-AMP cyclohydrolase, EC 3.5.4.19
   H2O + 1-(5-Phosphoribosyl)-AMP => 1-(5-Phosphoribosyl)-5-[(5-phosphoribosylamino)methylideneamino]imidazole-4-carboxamide  (cytosol)
   Genes: 868157.3.2602_5_4.peg

4. 1-(5-phosphoribosyl)-5-[(5-phosphoribosylamino)methylideneamino)imidazole-4-carboxamide isomerase, EC 5.3.1.16
   1-(5-Phosphoribosyl)-5-[(5-phosphoribosylamino)methylideneamino]imidazole-4-carboxamide <=> 5-[(5-phospho-1-deoxyribulos-1-ylamino)methylideneamino]-1-(5-phosphoribosyl)imidazole-4-carboxamide  (cytosol)
   Genes: 868157.3.2600_6.peg

5. Imidazole-glycerol-3-phosphate synthase, EC 2.4.2.-
   L-glutamine + 5-[(5-phospho-1-deoxyribulos-1-ylamino)methylideneamino]-1-(5-phosphoribosyl)imidazole-4-carboxamide => 5-Amino-1-(5-Phospho-D-ribosyl)imidazole-4-carboxamide + D-erythro-1-(Imidazol-4-yl)glycerol 3-phosphate + L-glutamate + H+  (cytosol)
   Genes: 868157.3.2599_7.peg

6. imidazoleglycerol-phosphate dehydratase, EC 4.2.1.19
   D-erythro-1-(Imidazol-4-yl)glycerol 3-phosphate => H2O + 3-(Imidazol-4-yl)-2-oxopropyl phosphate  (cytosol)
   Genes: 868157.3.2598_11_8.peg

7. Histidinol-phosphate aminotransferase (EC 2.6.1.9)
   2-Oxoglutarate + L-Histidinol phosphate <=> L-glutamate + 3-(Imidazol-4-yl)-2-oxopropyl phosphate  (cytosol)
   Genes: 868157.3.2597_9.peg

8. formimidoylglutamase, EC 3.5.3.8
   N-Formimidoyl-L-glutamate + H2O + H+ => Formamide + L-glutamate  (cytosol)
   Genes: BC01_RS24920

9. histidinol-phosphatase, EC 3.1.3.15
   H2O + L-Histidinol phosphate => L-Histidinol + phosphate  (cytosol)
   Genes: 868157.3.2598_11_8.peg

10. histidinol dehydrogenase, EC 1.1.1.23
   H2O + L-Histidinol + 2 NAD+ => 3 H+ + L-histidine + 2 NADH  (cytosol)
   Genes: 868157.3.2596_15.peg

11. Histidase, EC 4.3.1.3
   L-histidine => Ammonium + Urocanate  (cytosol)
   Genes: BC01_RS27935 or WP_001301840.1

12. Histidine Decarboxylase, EC 4.1.1.22, 4.1.1.28
   H+ + L-histidine => CO2 + Histamine  (cytosol)
   Genes: WP_001005582.1 or BC01_RS24655

13. L-histidinol:NAD+ oxidoreductase
   L-Histidinol + NAD+ <=> H+ + L-Histidinal + NADH  (cytosol)
   Genes: (BC01_RS13090 or WP_001419115.1) or (BC01_RS13090 or WP_001419115.1)

14. L-histidinal:NAD+ oxidoreductase
   H2O + L-Histidinal + NAD+ => 2 H+ + L-histidine + NADH  (cytosol)
   Genes: (BC01_RS13090 or WP_001419115.1) or (BC01_RS13090 or WP_001419115.1)

15. Imidazole Acetaldeyde Dehydrogenase, EC 1.2.1.3
   H2O + imidazole-4-acetaldehyde + NAD+ => 2 H+ + imidazol-4-ylacetate + NADH  (cytosol)
   Genes: WP_001359414.1 or WP_000048659.1 or WP_001075659.1 or WP_000115947.1 or WP_000153502.1

16. iad[c] amidohydrolase, EC 3.5.1.4
   H2O + Indole-3-acetamide => indole-3-acetate + Ammonium  (cytosol)
   Genes: BC01_RS01740

17. N-Formyl-L-aspartate amidohydrolase
   H2O + N-Formyl-L-aspartate <=> L-aspartate + Formate  (cytosol)
   Genes: BC01_RS11375

Genes: 868157.3.2595_1.peg, BC01_RS24920, BC01_RS27935, WP_001301840.1, WP_001005582.1, BC01_RS24655, 868157.3.2596_15.peg, BC01_RS13090, WP_001419115.1, 868157.3.2598_11_8.peg, 868157.3.2597_9.peg, 868157.3.2599_7.peg, WP_001359414.1, WP_000048659.1, WP_001075659.1, WP_000115947.1, WP_000153502.1, BC01_RS01740, BC01_RS11375, 868157.3.2602_5_4.peg, 868157.3.2600_6.peg

Subsystem: Histidine metabolism